Pantothenate and CoA biosynthesis in an organism or community that the file does not name
Subsystem of Escherichia_28 (cgj-tang/MAMBO_MCMC_run), a genome-scale metabolic model of an organism or community that the file does not name. It holds 12 reactions and 10 genes.
The model file names no subsystems; reactions are grouped by the subsystem or pathway that their identifiers have in BiGG, VMH, KEGG or MetaCyc, so a group may be only a fragment of its pathway.

reaction | equation | compartment | EC | gene rule | PMID
rxn12510_c0: ATP:pantothenate 4'-phosphotransferase | ATP + PAN ⇌ ADP + 4-phosphopantothenate | cytosol_0 | 2.7.1.33 | kb|g.3201.peg.1801 | -
rxn09177_c0: phosphopantothenate-cysteine ligase | CTP + L-Cysteine + 4-phosphopantothenate → PPi + CMP + (R)-4'-Phosphopantothenoyl-L-cysteine | cytosol_0 | 6.3.2.5 | kb|g.3201.peg.5183 | -
rxn02341_c0: N-[(R)-4'-Phosphopantothenoyl]-L-cysteine carboxy-lyase | H+ + (R)-4'-Phosphopantothenoyl-L-cysteine → CO2 + Phosphopantetheine | cytosol_0 | 4.1.1.36 | (kb|g.3201.peg.5183) and (kb|g.3201.peg.5183) | -
rxn02175_c0: ATP:pantetheine-4'-phosphate adenylyltransferase | ATP + Phosphopantetheine ⇌ PPi + Dephospho-CoA | cytosol_0 | 2.7.7.3 | kb|g.3201.peg.5195 | -
rxn00100_c0: ATP:dephospho-CoA 3'-phosphotransferase | ATP + Dephospho-CoA → ADP + CoA | cytosol_0 | 2.7.1.24 | kb|g.3201.peg.3807 | -
rxn12512_c0: 4 Phosphopantothenate L cysteine ligase | ATP + L-Cysteine + 4-phosphopantothenate → PPi + AMP + (R)-4'-Phosphopantothenoyl-L-cysteine | cytosol_0 | 6.3.2.5, 6.3.2.51 | kb|g.3201.peg.5183 | -
rxn02186_c0: 2,3-Dihydroxy-3-methylbutanoate:NADP+ oxidoreductase (isomerizing) | NADPH + H+ + ALCTT ⇌ NADP + 2,3-Dihydroxy-isovalerate | cytosol_0 | 1.1.1.86 | kb|g.3201.peg.1228 | -
rxn00898_c0: 2,3-Dihydroxy-3-methylbutanoate hydro-lyase | 2,3-Dihydroxy-isovalerate → H2O + 3-Methyl-2-oxobutanoate | cytosol_0 | 4.2.1.9 | kb|g.3201.peg.1483 | -
rxn00912_c0: 5,10-Methylenetetrahydrofolate:3-methyl-2-oxobutanoate | H2O + 3-Methyl-2-oxobutanoate + 5-10-Methylenetetrahydrofolate ⇌ Tetrahydrofolate + 2-Dehydropantoate | cytosol_0 | 2.1.2.11 | kb|g.3201.peg.3076 | -
rxn01790_c0: Pantoate NADP 2 oxidoreductase | NADP + Pantoate ⇌ NADPH + H+ + 2-Dehydropantoate | cytosol_0 | 1.1.1.169 | (kb|g.3201.peg.2338) or (kb|g.3201.peg.1228) | -
rxn06022_c0: [Acyl-carrier-protein] 4'-pantetheine-phosphohydrolase | H2O + ACP → Phosphopantetheine + apo-ACP | cytosol_0 | 3.1.4.14 | kb|g.3201.peg.3507 | -
rxn06023_c0: CoA:apo-[acyl-carrier-protein] pantetheinephosphotransferase | CoA + apo-ACP ⇌ Adenosine 3-5-bisphosphate + ACP | cytosol_0 | 2.7.8.-, 2.7.8.7 | kb|g.3201.peg.3077 | -

Genes: kb|g.3201.peg.3807, kb|g.3201.peg.5183, kb|g.3201.peg.3507, kb|g.3201.peg.1483, kb|g.3201.peg.1801, kb|g.3201.peg.3077, kb|g.3201.peg.1228, kb|g.3201.peg.3076, kb|g.3201.peg.5195, kb|g.3201.peg.2338